Bacteroides caccae ATCC 43185 (hariszaf/metabolic_toy_model): Pyrimidine catabolism
Organism: Bacteroides caccae ATCC 43185
9 reactions and 7 genes.

- dCMP + H2O + H+ ⇌ dUMP + Ammonium in the cytoplasm. DCMP Deaminase (EC 3.5.4.12), encoded by 411901.7.peg.1748.
- dUMP + H2O → Deoxyuridine + phosphate in the cytoplasm. 5-Nucleotidase (dUMP) (EC 3.1.3.5, 3.1.3.89), encoded by 411901.7.peg.1006 or 411901.7.peg.1583 or (411901.7.peg.323 and 411901.7.peg.324).
- dUTP + H2O → dUMP + H+ + Diphosphate in the cytoplasm. DUTP Diphosphatase (EC 3.6.1.-, 3.6.1.23, 3.6.1.9), encoded by 411901.7.peg.3288.
- H2O + UMP → phosphate + Uridine in the cytoplasm. 5-Nucleotidase (UMP) (EC 3.1.3.5), encoded by 411901.7.peg.1006 or (411901.7.peg.323 and 411901.7.peg.324).
- dCMP + H2O → Deoxycytidine + phosphate in the cytoplasm. 5-Nucleotidase (dCMP) (EC 3.1.3.5, 3.1.3.89), encoded by 411901.7.peg.1006 or (411901.7.peg.323 and 411901.7.peg.324).
- Deoxycytidine + H2O + H+ → Deoxyuridine + Ammonium in the cytoplasm. Deoxycytidine Deaminase (EC 3.5.4.5), encoded by 411901.7.peg.2746.
- CMP + H2O → Cytidine + phosphate in the cytoplasm. 5-Nucleotidase (CMP) (EC 3.1.3.5, 3.1.3.91), encoded by 411901.7.peg.1006 or (411901.7.peg.323 and 411901.7.peg.324).
- Cytidine + H2O + H+ → Ammonium + Uridine in the cytoplasm. Cytidine Deaminase (EC 3.5.4.5), encoded by 411901.7.peg.2746.
- dTMP + H2O → phosphate + Thymidine in the cytoplasm. 5-Nucleotidase (dTMP) (EC 3.1.3.35, 3.1.3.5, 3.1.3.89), encoded by 411901.7.peg.1006 or (411901.7.peg.323 and 411901.7.peg.324).

Genes: 411901.7.peg.2746, 411901.7.peg.1748, 411901.7.peg.3288, 411901.7.peg.1006, 411901.7.peg.1583, 411901.7.peg.323, 411901.7.peg.324